pyruvate fermentation to butanol I in an organism or community that the file does not name
Subsystem of SRR22360816_bin.25 (ParkinsonLab/Chicken_microbiome), a genome-scale metabolic model of an organism or community that the file does not name. It holds 4 reactions and 1 gene.

1. Ethanol:NADP+ oxidoreductase (rxn00536_c0), EC 1.1.1.2
   NADP + Ethanol <=> H+ + NADPH + Acetaldehyde  (cytosol)
   Genes: k141_96311_1822_689
   KEGG R00746; MetaNetX MNXR95726

2. Glycerol:NADP+ oxidoreductase (rxn00765_c0), EC 1.1.1.2
   NADP + Glycerol <=> H+ + NADPH + D-Glyceraldehyde  (cytosol)
   KEGG R01041; MetaNetX MNXR95711

3. indole-3-ethanol:NADP+ oxidoreductase (rxn01939_c0), EC 1.1.1.2
   NADP + Tryptophol <=> H+ + NADPH + Indoleacetaldehyde  (cytosol)
   Genes: k141_96311_1822_689
   KEGG R02680; MetaNetX MNXR107662

4. 6-Hydroxyhexanoate:NADP+ oxidoreductase (rxn03546_c0), EC 1.1.1.2
   NADP + 6-Hydroxyhexanoate <=> H+ + NADPH + 6-Oxohexanoate  (cytosol)
   Genes: k141_96311_1822_689
   KEGG R05231; MetaNetX MNXR109407